# Two-component system - Streptococcus agalactiae 2603 (serotype V)
KEGG pathway sag02020
Organism: Streptococcus agalactiae 2603 (serotype V) (Prokaryotes > Bacteria > Bacilli > Streptococcus)
The steps and any description are KEGG's general ones. This genome's genes are matched to them by orthology.
Class: Environmental Information Processing > Signal transduction

Two-component signal transduction systems enable bacteria to sense, respond, and adapt to changes in their environment or in their intracellular state. Each two-component system consists of a sensor protein-histidine kinase (HK) and a response regulator (RR). In the prototypical two-component pathway, the sensor HK phosphorylates its own conserved His residue in response to a signal(s) in the environment. Subsequently, the phosphoryl group of HK is transferred onto a specific Asp residue on the RR. The activated RR can then effect changes in cellular physiology, often by regulating gene expression. Two-component pathways thus often enable cells to sense and respond to stimuli by inducing changes in transcription.

Interactions and regulation (reference wiring, genes placed by orthology):
  Orthophosphate is linked to SAG1960 [phoR] (relation type not given).
  SAG1960 [phoR] activates phoB by phosphorylation.
  Bacitracin/Ramoplanin A2/Vancomycin is linked to SAG0321 [liaS] (relation type not given).
  SAG0321 [liaS] activates SAG0322 [liaR] by phosphorylation.
  SAG0322 [liaR] induces expression of SAG0321 [liaS] and SAG0322 [liaR].
  SAG0720 [vicK] activates SAG0719 [vicR] by phosphorylation.
  Bacitracin is linked to the complex of SAG0975 [braE] + SAG0974 [braD] (relation type not given).
  SAG0394 [saeS] activates SAG0393 [saeR] by phosphorylation.
  SAG0984 [ciaH]/SAG1327 [ciaH] inhibits ciaR.
  ciaR induces expression of ciaR and SAG0984 [ciaH]/SAG1327 [ciaH].
  csrS/SAG0124 [arlS] activates csrR by phosphorylation.
  SAG0182 [lytS]/SAG1017 [lytS] activates SAG1016 [lytT]/SAG0183 [lytT] by phosphorylation.
  SAG1016 [lytT]/SAG0183 [lytT] induces expression of SAG0184 [lrgA] and SAG0185 [lrgB].
  L-Glutamine is linked to SAG2127 [glnK] (relation type not given).
  SAG2127 [glnK] activates SAG2128 [glnL] by phosphorylation.
  SAG1947 [yesM] activates SAG1946 [yesN] by phosphorylation.
  SAG0975 [braE] activates SAG0977 [braS].
  SAG0977 [braS] activates SAG0976 [braR] by phosphorylation.
  SAG0976 [braR] induces expression of SAG0974 [braD] and SAG0975 [braE].

Genes:
  SAG1960: sensor histidine kinase [K07636; EC 2.7.13.3]
  phoB (SAG1961): phosphate regulon response regulator PhoB [K07658]
  SAG0992: phosphate ABC transporter, phosphate-binding protein [K02040]
  SAG1966: hemolysin precursor, putative [K02040]
  SAG2174: serine protease [K04771; EC 3.4.21.107]
  SAG1792: DNA-binding response regulator [K07665]
  SAG0720: sensory box histidine kinase [K07652; EC 2.7.13.3]
  SAG0719: DNA-binding response regulator [K07668]
  dnaA (SAG0001): chromosomal replication initiator protein DnaA [K02313]
  SAG1328: DNA-binding response regulator [K11521]
  SAG0394: sensor histidine kinase [K10681; EC 2.7.13.3]
  SAG0393: DNA-binding response regulator [K10682]
  SAG0975: ABC transporter, permease protein, putative [K19084]
  SAG0974: ABC transporter, ATP-binding protein [K19083]
  SAG0977: sensor histidine kinase [K19081; EC 2.7.13.3]
  SAG0976: DNA-binding response regulator [K19082]
  dltA (SAG1790): D-alanine-activating enzyme [K03367; EC 6.1.1.13]
  dltB (SAG1789): dltB protein [K03739]
  dltC (SAG1788): D-alanyl carrier protein [K14188; EC 6.1.1.13]
  dltD (SAG1787): dltD protein [K03740]
  SAG2131: membrane protein, putative [K14205; EC 2.3.2.3]
  SAG0984: sensor histidine kinase CiaH [K14982; EC 2.7.13.3]
  SAG1327: sensor histidine kinase [K14982; EC 2.7.13.3]
  ciaR (SAG0985): DNA-binding response regulator CiaR [K14983]
  SAG0093: D-alanyl-D-alanine carboxypeptidase family protein [K07260; EC 3.4.17.14]
  SAG1350: surface antigen-related protein [K07260; EC 3.4.17.14]
  csrS (SAG1624): sensor histidine kinase CsrS [K18940; EC 2.7.13.3]
  SAG0124: sensor histidine kinase [K18940; EC 2.7.13.3]
  csrR (SAG1625): DNA-binding response regulator CsrR [K18941]
  SAG1919: malate oxidoreductase [K00027; EC 1.1.1.38]
  SAG1920: citrate carrier protein, CCS family [K11616]
  SAG0182: sensor histidine kinase, putative [K07704; EC 2.7.13.3]
  SAG1017: sensor histidine kinase, putative [K07704; EC 2.7.13.3]
  SAG1016: response regulator [K07705]
  SAG0183: response regulator [K07705]
  SAG0184: conserved hypothetical protein [K05338]
  SAG0185: membrane protein, putative [K05339]
  SAG1957: response regulator [K07707]
  SAG0091: transcriptional regulator ComX1, putative [K12296]
  SAG0013: protein of unknown function [K01467; EC 3.5.2.6]
  SAG0310: conserved hypothetical protein [K07778; EC 2.7.13.3]
  SAG0321: sensor histidine kinase, putative [K11617; EC 2.7.13.3]
  SAG0322: DNA-binding response regulator [K11618]
  SAG0320: conserved hypothetical protein [K11622]
  glnA (SAG1763): glutamine synthetase, type I [K01915; EC 6.3.1.2]
  SAG0466: thiolase [K00626; EC 2.3.1.9]
  SAG2127: sensor histidine kinase [K07717; EC 2.7.13.3]
  SAG2128: response regulator [K07719]
  SAG1947: conserved hypothetical protein [K07718; EC 2.7.13.3]
  SAG1946: DNA-binding response regulator [K07720]
  cydA (SAG1742): cytochrome d oxidase, subunit I [K00425; EC 7.1.1.7]
  cydB (SAG1741): cytochrome d ubiquinol oxidase, subunit II [K00426; EC 7.1.1.7]
  SAG0050: phosphotyrosine protein phosphatase, low molecular weight [K25307; EC 3.1.3.48]
